Pathway: Metabolic pathways - Pan paniscus (bonobo) (part 14 of 15)
KEGG pathway pps01100
Organism: Pan paniscus (bonobo) (Eukaryotes > Animals > Mammals > Primates)
The steps and any description are KEGG's general ones. This genome's genes are matched to them by orthology.

Further reactions:
* Protein N6,N6-dimethyl-L-lysine <=> Protein N6,N6,N6-trimethyl-L-lysine. S-Adenosyl-L-methionine + Protein N6,N6-dimethyl-L-lysine <=> S-Adenosyl-L-homocysteine + Protein N6,N6,N6-trimethyl-L-lysine (R04867, EC 2.1.1.354, 2.1.1.355, 2.1.1.356, 2.1.1.359, 2.1.1.360, 2.1.1.366, 2.1.1.60). Catalysed by [histone H3]-lysine4 N-trimethyltransferase ASH1L: ASH1L; [histone H3]-lysine4 N-trimethyltransferase MLL1: KMT2A; [histone H3]-lysine4 N-trimethyltransferase MLL2: KMT2D; [histone H3]-lysine4 N-trimethyltransferase MLL3: KMT2C; [histone H3]-lysine4 N-trimethyltransferase MLL5: KMT2E; [histone H3]-lysine9 N-trimethyltransferase SUV39H: SUV39H1, SUV39H2; [histone H3]-lysine9 N-trimethyltransferase EHMT: EHMT1, EHMT2; [histone H3]-N6,N6-dimethyl-lysine9 N-methyltransferase: SETDB1 (100972839); [histone H3]-lysine4 N-trimethyltransferase SETD1: SETD1A, SETD1B; [histone H3]-lysine36 N-trimethyltransferase: SETD2; [histone H3]-lysine36 N-dimethyltransferase NSD2: NSD2; [histone H3]-lysine4 N-dimethyltransferase / [histone H3]-lysine27 N-dimethyltransferase: NSD3; [histone H3]-lysine4/36 N-trimethyltransferase SMYD: SMYD2, SMYD1, SMYD3; [histone H3]-lysine79 N-trimethyltransferase: DOT1L; [histone H3]-lysine27 N-trimethyltransferase EZH2: EZH2; [histone H3]-lysine9 N-trimethyltransferase PRDM2: PRDM2; [histone H3]-lysine4 N-trimethyltransferase MLL4: KMT2B; [histone H3]-lysine36 N-dimethyltransferase NSD1: NSD1; [histone H3]-lysine27 N-trimethyltransferase EZH1: EZH1; [histone H3]-lysine9 N-trimethyltransferase SETDB2: SETDB2; calmodulin-lysine N-methyltransferase: CAMKMT; [histone H3]-lysine4 N-trimethyltransferase PRDM7/9: PRDM9, 129395355.
* Glutaminyl-tRNA <=> L-Glutamyl-tRNA(Gln). Glutaminyl-tRNA + L-Glutamate + Orthophosphate + ADP <=> L-Glutamyl-tRNA(Gln) + L-Glutamine + ATP + H2O (R03905, EC 6.3.5.7). Catalysed by aspartyl-tRNA(Asn)/glutamyl-tRNA(Gln) amidotransferase subunit A: QRSL1 (100977392), 134728951; aspartyl-tRNA(Asn)/glutamyl-tRNA(Gln) amidotransferase subunit B: GATB (100981193); aspartyl-tRNA(Asn)/glutamyl-tRNA(Gln) amidotransferase subunit C: GATC (100967433).
* Chondroitin <=> Dermatan (R04104, EC 5.1.3.19). Catalysed by chondroitin-glucuronate 5-epimerase: DSEL (100990576), DSE (100992267).
* 3-Hydroxyisovaleryl-CoA <=> 3-Methylcrotonyl-CoA. 3-Hydroxyisovaleryl-CoA <=> 3-Methylcrotonyl-CoA + H2O (R04137, EC 4.2.1.17). Catalysed by enoyl-CoA hydratase: ECHS1; enoyl-CoA hydratase / 3-hydroxyacyl-CoA dehydrogenase / 3,2-trans-enoyl-CoA isomerase: EHHADH; enoyl-CoA hydratase / long-chain 3-hydroxyacyl-CoA dehydrogenase: 100973698, HADHA.
* 2-Acyl-1-alkyl-sn-glycero-3-phosphate <=> 1-Alkyl-2-acylglycerol. 2-Acyl-1-alkyl-sn-glycero-3-phosphate + H2O <=> 1-Alkyl-2-acylglycerol + Orthophosphate (R04162, EC 3.1.3.4). Catalysed by phospholipid phosphatase: PLPP3, PLPP1, PLPP2.
* Globoside <=> alpha-D-Galactosyl-(1->4)-beta-D-galactosyl-(1->4)-beta-D-glucosyl-(1<->1)-ceramide. alpha-D-Galactosyl-(1->4)-beta-D-galactosyl-(1->4)-beta-D-glucosyl-(1<->1)-ceramide + N-Acetyl-D-galactosamine <=> Globoside + H2O (R04184, EC 3.2.1.52). Catalysed by hexosaminidase: HEXB.
* alpha-D-Galactosyl-(1->4)-beta-D-galactosyl-(1->4)-beta-D-glucosyl-(1<->1)-ceramide <=> Lactosylceramide. alpha-D-Galactosyl-(1->4)-beta-D-galactosyl-(1->4)-beta-D-glucosyl-(1<->1)-ceramide + H2O <=> D-Galactose + Lactosylceramide (R03618, EC 3.2.1.22). Catalysed by alpha-galactosidase: GLA.
* (2S,3S)-3-Hydroxy-2-methylbutanoyl-CoA <=> 2-Methylacetoacetyl-CoA. (2S,3S)-3-Hydroxy-2-methylbutanoyl-CoA + NAD+ <=> 2-Methylacetoacetyl-CoA + NADH + H+ (R04203, EC 1.1.1.178, 1.1.1.35). Catalysed by 3-hydroxyacyl-CoA dehydrogenase: HADH; enoyl-CoA hydratase / 3-hydroxyacyl-CoA dehydrogenase / 3,2-trans-enoyl-CoA isomerase: EHHADH; 3-hydroxyacyl-CoA dehydrogenase / 3-hydroxy-2-methylbutyryl-CoA dehydrogenase: HSD17B10 (100971848).
* (2S,3S)-3-Hydroxy-2-methylbutanoyl-CoA <=> 2-Methylbut-2-enoyl-CoA. (2S,3S)-3-Hydroxy-2-methylbutanoyl-CoA <=> 2-Methylbut-2-enoyl-CoA + H2O (R04204, EC 4.2.1.17). Catalysed by enoyl-CoA hydratase: ECHS1; enoyl-CoA hydratase / 3-hydroxyacyl-CoA dehydrogenase / 3,2-trans-enoyl-CoA isomerase: EHHADH; enoyl-CoA hydratase / long-chain 3-hydroxyacyl-CoA dehydrogenase: 100973698, HADHA.
* 2-Methylbut-2-enoyl-CoA <=> (S)-2-Methylbutanoyl-CoA. (S)-2-Methylbutanoyl-CoA + Acceptor <=> 2-Methylbut-2-enoyl-CoA + Reduced acceptor (R03172, EC 1.3.8.1, 1.3.8.5, 1.3.8.7). Catalysed by butyryl-CoA dehydrogenase: ACADS; acyl-CoA dehydrogenase: ACADM; short-chain 2-methylacyl-CoA dehydrogenase: ACADSB.
* 2-Aminoethylphosphonate <=> CMP-2-aminoethylphosphonate. CTP + 2-Aminoethylphosphonate <=> Diphosphate + CMP-2-aminoethylphosphonate (R04247, EC 2.7.7.14). Catalysed by ethanolamine-phosphate cytidylyltransferase: PCYT2.
* CMP-2-aminoethylphosphonate <=> Diacylglyceryl-2-aminoethylphosphonate. CMP-2-aminoethylphosphonate + 1,2-Diacyl-sn-glycerol <=> CMP + Diacylglyceryl-2-aminoethylphosphonate (R04920, EC 2.7.8.1). Catalysed by ethanolaminephosphotransferase: SELENOI; choline/ethanolamine phosphotransferase: CEPT1.
* trans-3-Hydroxy-L-proline <=> 1-Pyrroline-2-carboxylate. trans-3-Hydroxy-L-proline <=> 1-Pyrroline-2-carboxylate + H2O (R04374, EC 4.2.1.77). Catalysed by trans-L-3-hydroxyproline dehydratase: L3HYPDH (100973980).
* 1-(1-Alkenyl)-sn-glycero-3-phosphoethanolamine <=> O-1-Alk-1-enyl-2-acyl-sn-glycero-3-phosphoethanolamine. Acyl-CoA + 1-(1-Alkenyl)-sn-glycero-3-phosphoethanolamine <=> CoA + O-1-Alk-1-enyl-2-acyl-sn-glycero-3-phosphoethanolamine (R04413, EC 2.3.1.121). Catalysed by lysophospholipid acyltransferase: LPCAT4.
* O-1-Alk-1-enyl-2-acyl-sn-glycero-3-phosphoethanolamine <=> 1-Alkyl-2-acylglycerophosphoethanolamine. 1-Alkyl-2-acylglycerophosphoethanolamine + 2 Ferrocytochrome b5 + Oxygen + 2 H+ <=> O-1-Alk-1-enyl-2-acyl-sn-glycero-3-phosphoethanolamine + 2 Ferricytochrome b5 + 2 H2O (R04571, EC 1.14.19.77). Catalysed by plasmanylethanolamine desaturase: PEDS1 (100994664).
* O-1-Alk-1-enyl-2-acyl-sn-glycero-3-phosphoethanolamine <=> 1-Alkenyl-2-acylglycerol. O-1-Alk-1-enyl-2-acyl-sn-glycero-3-phosphoethanolamine + CMP <=> 1-Alkenyl-2-acylglycerol + CDP-ethanolamine (R07384, EC 2.7.8.1). Catalysed by ethanolaminephosphotransferase: SELENOI; choline/ethanolamine phosphotransferase: CEPT1.
* O-1-Alk-1-enyl-2-acyl-sn-glycero-3-phosphoethanolamine <=> 2-Acyl-1-(1-alkenyl)-sn-glycero-3-phosphate. O-1-Alk-1-enyl-2-acyl-sn-glycero-3-phosphoethanolamine + H2O <=> 2-Acyl-1-(1-alkenyl)-sn-glycero-3-phosphate + Ethanolamine (R07385, EC 3.1.4.4). Catalysed by phospholipase D1/2: PLD1, PLD2; phospholipase D3/4: PLD4, PLD3.
* Phosphatidylinositol-3,4,5-trisphosphate <=> 1-Phosphatidyl-D-myo-inositol 4,5-bisphosphate. Phosphatidylinositol-3,4,5-trisphosphate + H2O <=> 1-Phosphatidyl-D-myo-inositol 4,5-bisphosphate + Orthophosphate (R04513, EC 3.1.3.67). Catalysed by phosphatidylinositol-3,4,5-trisphosphate 3-phosphatase and dual-specificity protein phosphatase PTEN: PTEN, 100995377.
* Phosphatidylinositol-3,4,5-trisphosphate <=> 1-Phosphatidyl-D-myo-inositol 4,5-bisphosphate. ATP + 1-Phosphatidyl-D-myo-inositol 4,5-bisphosphate <=> ADP + Phosphatidylinositol-3,4,5-trisphosphate (R04545, EC 2.7.1.153). Catalysed by phosphatidylinositol-4,5-bisphosphate 3-kinase catalytic subunit alpha/beta/delta: PIK3CD (100989732), PIK3CB (100990108), PIK3CA (100990828); phosphatidylinositol-4,5-bisphosphate 3-kinase catalytic subunit gamma: PIK3CG (100988420).
* D-Galactosyl-N-acetyl-D-galactosaminyl-(N-acetylneuraminyl)-D-galactosyl-D-glucosylceramide <=> N-Acetyl-D-galactosaminyl-(N-acetylneuraminyl)-D-galactosyl-D-glucosylceramide. D-Galactosyl-N-acetyl-D-galactosaminyl-(N-acetylneuraminyl)-D-galactosyl-D-glucosylceramide + H2O <=> N-Acetyl-D-galactosaminyl-(N-acetylneuraminyl)-D-galactosyl-D-glucosylceramide + D-Galactose (R04633, EC 3.2.1.23). Catalysed by beta-galactosidase: GLB1.
* N-Acetyl-D-galactosaminyl-(N-acetylneuraminyl)-D-galactosyl-D-glucosylceramide <=> GM3. N-Acetyl-D-galactosaminyl-(N-acetylneuraminyl)-D-galactosyl-D-glucosylceramide + H2O <=> GM3 + N-Acetyl-D-galactosamine (R04586, EC 3.2.1.52). Catalysed by hexosaminidase: HEXB.
* GM3 <=> Lactosylceramide. Lactosylceramide + N-Acetylneuraminate <=> GM3 + H2O (R03491, EC 3.2.1.18). Catalysed by sialidase-1: NEU1; sialidase-2/3/4: NEU4, NEU3, NEU2, 117975273.
* Tetrahydrocortisone <=> 17alpha,21-Dihydroxy-5beta-pregnane-3,11,20-trione. Tetrahydrocortisone + NAD+ <=> 17alpha,21-Dihydroxy-5beta-pregnane-3,11,20-trione + NADH + H+ (R04829, EC 1.1.1.50). Catalysed by 3alpha-hydroxysteroid 3-dehydrogenase / chlordecone reductase: AKR1C4.
* 17alpha,21-Dihydroxy-5beta-pregnane-3,11,20-trione <=> Cortisone. 17alpha,21-Dihydroxy-5beta-pregnane-3,11,20-trione + NADP+ <=> Cortisone + NADPH + H+ (R02893, EC 1.3.1.3). Catalysed by 3-oxo-5-beta-steroid 4-dehydrogenase: AKR1D1.
* Tetrahydrocortisone <=> 17alpha,21-Dihydroxy-5beta-pregnane-3,11,20-trione. Tetrahydrocortisone + NADP+ <=> 17alpha,21-Dihydroxy-5beta-pregnane-3,11,20-trione + NADPH + H+ (R04830, EC 1.1.1.50). Catalysed by 3alpha-hydroxysteroid 3-dehydrogenase / chlordecone reductase: AKR1C4.
* Urocortisol <=> Dihydrocortisol. Urocortisol + NAD+ <=> Dihydrocortisol + NADH + H+ (R04832, EC 1.1.1.50). Catalysed by 3alpha-hydroxysteroid 3-dehydrogenase / chlordecone reductase: AKR1C4.
* Dihydrocortisol <=> Cortisol. Dihydrocortisol + NADP+ <=> Cortisol + NADPH + H+ (R02841, EC 1.3.1.3). Catalysed by 3-oxo-5-beta-steroid 4-dehydrogenase: AKR1D1.
* Urocortisol <=> Dihydrocortisol. Urocortisol + NADP+ <=> Dihydrocortisol + NADPH + H+ (R04833, EC 1.1.1.50). Catalysed by 3alpha-hydroxysteroid 3-dehydrogenase / chlordecone reductase: AKR1C4.
* 21-Deoxycortisol <=> 11beta-Hydroxyprogesterone. 21-Deoxycortisol + [Oxidized NADPH---hemoprotein reductase] + H2O <=> 11beta-Hydroxyprogesterone + [Reduced NADPH---hemoprotein reductase] + Oxygen (R04852, EC 1.14.14.19). Catalysed by steroid 17alpha-monooxygenase / 17alpha-hydroxyprogesterone deacetylase: CYP17A1.
* 5-Hydroxyindoleacetaldehyde <=> 5-Hydroxyindoleacetate. 5-Hydroxyindoleacetaldehyde + NAD+ + H2O <=> 5-Hydroxyindoleacetate + H+ + NADH (R04903, EC 1.2.1.3). Catalysed by aldehyde dehydrogenase (NAD+): ALDH3A2, ALDH2, ALDH1B1; aldehyde dehydrogenase family 9 member A1: ALDH9A1; aldehyde dehydrogenase family 7 member A1: 100970644, ALDH7A1.
* 5-Hydroxyindoleacetaldehyde <=> 5-Hydroxyindoleacetate. 5-Hydroxyindoleacetaldehyde + Oxygen + H2O <=> 5-Hydroxyindoleacetate + Hydrogen peroxide (R04904, EC 1.2.3.1). Catalysed by aldehyde oxidase: AOX1.
* 5-Hydroxykynurenamine <=> 4,6-Dihydroxyquinoline. 5-Hydroxykynurenamine + H2O + Oxygen <=> 4,6-Dihydroxyquinoline + Ammonia + Hydrogen peroxide + H2O (R04908, EC 1.4.3.4). Catalysed by monoamine oxidase: MAOB, MAOA.
* 5-Hydroxykynurenamine <=> 5-Hydroxykynurenine. 5-Hydroxykynurenamine + CO2 <=> 5-Hydroxykynurenine (R04909, EC 4.1.1.28). Catalysed by aromatic-L-amino-acid/L-tryptophan decarboxylase: DDC.
* Se-Methyl-L-selenocysteine <=> Methaneselenol. Se-Methyl-L-selenocysteine + H2O <=> Pyruvate + Ammonia + Methaneselenol (R09366, EC 4.4.1.1, 4.4.1.13). Catalysed by kynurenine---oxoglutarate transaminase / cysteine-S-conjugate beta-lyase / glutamine---phenylpyruvate transaminase: KYAT1, KYAT3; cystathionine gamma-lyase: CTH.
* L-Selenocystathionine <=> Selenohomocysteine. L-Selenocystathionine + H2O <=> Selenohomocysteine + Ammonia + Pyruvate (R04941, EC 4.4.1.13). Catalysed by kynurenine---oxoglutarate transaminase / cysteine-S-conjugate beta-lyase / glutamine---phenylpyruvate transaminase: KYAT1, KYAT3.
* Selenohomocysteine <=> L-Selenomethionine. Selenohomocysteine + 5-Methyltetrahydropteroyltri-L-glutamate <=> L-Selenomethionine + Tetrahydropteroyltri-L-glutamate (R09365, EC 2.1.1.13). Catalysed by 5-methyltetrahydrofolate--homocysteine methyltransferase: MTR.
* L-Selenomethionine <=> Methaneselenol. L-Selenomethionine + H2O <=> Methaneselenol + Ammonia + 2-Oxobutanoate (R04770, EC 4.4.1.1). Catalysed by cystathionine gamma-lyase: CTH.
* L-Selenomethionine <=> Selenomethionyl-tRNA(Met). ATP + L-Selenomethionine + tRNA(Met) <=> AMP + Diphosphate + Selenomethionyl-tRNA(Met) (R04773, EC 6.1.1.10). Catalysed by methionyl-tRNA synthetase: MARS1 (100980110), MARS2 (100985046).
* D-Urobilinogen <=> Bilirubin beta-diglucuronide. Bilirubin beta-diglucuronide + 2 H2O + 3 Reduced acceptor <=> D-Urobilinogen + 2 D-Glucuronate + 3 Acceptor (R04979, EC 3.2.1.31). Catalysed by beta-glucuronidase: GUSB.
* GA1 <=> GA2. GA1 + H2O <=> GA2 + D-Galactose (R05112, EC 3.2.1.23). Catalysed by beta-galactosidase: GLB1.
* GA2 <=> Lactosylceramide. GA2 + H2O <=> Lactosylceramide + N-Acetyl-D-galactosamine (R03492, EC 3.2.1.52). Catalysed by hexosaminidase: HEXB.
* trans-3-Chloroacrylic acid <=> trans-3-Chloroallyl aldehyde. trans-3-Chloroallyl aldehyde + H2O <=> trans-3-Chloroacrylic acid + 2 H+ (R05237, EC 1.2.1.3). Catalysed by aldehyde dehydrogenase (NAD+): ALDH3A2, ALDH2, ALDH1B1.
* trans-3-Chloroallyl aldehyde <=> trans-3-Chloro-2-propene-1-ol. trans-3-Chloro-2-propene-1-ol + NAD+ <=> trans-3-Chloroallyl aldehyde + NADH + H+ (R05233, EC 1.1.1.1). Catalysed by S-(hydroxymethyl)glutathione dehydrogenase / alcohol dehydrogenase: ADH5, 134730598.
* cis-3-Chloroacrylic acid <=> cis-3-Chloroallyl aldehyde. cis-3-Chloroallyl aldehyde + H2O <=> cis-3-Chloroacrylic acid + 2 H+ (R05238, EC 1.2.1.3). Catalysed by aldehyde dehydrogenase (NAD+): ALDH3A2, ALDH2, ALDH1B1.
* cis-3-Chloroallyl aldehyde <=> cis-3-Chloro-2-propene-1-ol. cis-3-Chloro-2-propene-1-ol + NAD+ <=> cis-3-Chloroallyl aldehyde + NADH + H+ (R05234, EC 1.1.1.1). Catalysed by S-(hydroxymethyl)glutathione dehydrogenase / alcohol dehydrogenase: ADH5, 134730598.
* Chloroacetic acid <=> Chloroacetaldehyde. Chloroacetaldehyde + NAD+ + H2O <=> Chloroacetic acid + NADH + H+ (R05286, EC 1.2.1.3). Catalysed by aldehyde dehydrogenase (NAD+): ALDH3A2, ALDH2, ALDH1B1.
* cis-2-Chloro-4-carboxymethylenebut-2-en-1,4-olide <=> 2-Chloromaleylacetate. cis-2-Chloro-4-carboxymethylenebut-2-en-1,4-olide + H2O <=> 2-Chloromaleylacetate (R05511, EC 3.1.1.45). Catalysed by carboxymethylenebutenolidase: CMBL.
* Reduced riboflavin <=> Riboflavin. Reduced riboflavin + NADP+ <=> Riboflavin + NADPH + H+ (R05707, EC 1.5.1.30). Catalysed by biliverdin reductase / flavin reductase: BLVRB.
* 1-Phosphatidyl-1D-myo-inositol 3,5-bisphosphate <=> 1-Phosphatidyl-1D-myo-inositol 3-phosphate. ATP + 1-Phosphatidyl-1D-myo-inositol 3-phosphate <=> ADP + 1-Phosphatidyl-1D-myo-inositol 3,5-bisphosphate (R05802, EC 2.7.1.150). Catalysed by 1-phosphatidylinositol-3-phosphate 5-kinase: PIKFYVE (100981447).
* Sialyl-Tn antigen <=> Tn antigen. CMP-N-acetylneuraminate + Tn antigen <=> CMP + Sialyl-Tn antigen (R05911, EC 2.4.3.3). Catalysed by alpha-N-acetylgalactosaminide alpha-2,6-sialyltransferase (sialyltransferase 7A): ST6GALNAC1.
* GT1aalpha <=> GD1a. CMP-N-acetylneuraminate + GD1a <=> CMP + GT1aalpha (R05945). Catalysed by N-acetylgalactosaminide alpha-2,6-sialyltransferase (sialyltransferase 7F): ST6GALNAC6 (100995094).
* GQ1balpha <=> GT1b. CMP-N-acetylneuraminate + GT1b <=> CMP + GQ1balpha (R05951). Catalysed by N-acetylgalactosaminide alpha-2,6-sialyltransferase (sialyltransferase 7F): ST6GALNAC6.
* GD1a <=> GM1b. CMP-N-acetylneuraminate + GM1b <=> CMP + GD1a (R05959, EC 2.4.3.7). Catalysed by N-acetylgalactosaminide alpha-2,6-sialyltransferase (sialyltransferase 7C): ST6GALNAC3; N-acetylgalactosaminide alpha-2,6-sialyltransferase (sialyltransferase 7D): ST6GALNAC4; N-acetylgalactosaminide alpha-2,6-sialyltransferase (sialyltransferase 7E): ST6GALNAC5 (100984149); N-acetylgalactosaminide alpha-2,6-sialyltransferase (sialyltransferase 7F): ST6GALNAC6.
* Forssman antigen <=> Globoside. UDP-N-acetyl-D-galactosamine + Globoside <=> UDP + Forssman antigen (R05965, EC 2.4.1.88). Catalysed by globoside alpha-N-acetylgalactosaminyltransferase: GBGT1.
* Forssman antigen <=> Globoside. H2O + Forssman antigen <=> N-Acetyl-D-galactosamine + Globoside (R05966, EC 3.2.1.49). Catalysed by alpha-N-acetylgalactosaminidase: NAGA (100991597).
* Globo-H <=> Galactosylgloboside. GDP-L-fucose + Galactosylgloboside <=> GDP + Globo-H (R05968, EC 2.4.1.69). Catalysed by galactoside 2-L-fucosyltransferase 1/2: FUT1, FUT2, SEC1P.
* Sialyl-3-paragloboside <=> IV3NeuAc,III3Fuc-nLc4Cer. GDP-L-fucose + Sialyl-3-paragloboside <=> GDP + IV3NeuAc,III3Fuc-nLc4Cer (R06075, EC 2.4.1.65, 2.4.1.-). Catalysed by galactoside 3(4)-fucosyltransferase 3: FUT3; galactoside alpha-1,3-fucosyltransferase 4: FUT4; galactoside alpha-1,3-fucosyltransferase 5: FUT5; galactoside alpha-1,3-fucosyltransferase 6: FUT6; galactoside alpha-1,3-fucosyltransferase 7: FUT7 (100984904).
* Fuc-Lc4Cer <=> Lc4Cer. GDP-L-fucose + Lc4Cer <=> GDP + Fuc-Lc4Cer (R06155, EC 2.4.1.65). Catalysed by galactoside 3(4)-fucosyltransferase 3: FUT3.
* Type IA glycolipid <=> ALeb glycolipid. GDP-L-fucose + Type IA glycolipid <=> GDP + ALeb glycolipid (R06162, EC 2.4.1.65). Catalysed by galactoside 3(4)-fucosyltransferase 3: FUT3.
* Type IA glycolipid <=> IV2Fuc-Lc4Cer. UDP-N-acetyl-D-galactosamine + IV2Fuc-Lc4Cer <=> UDP + Type IA glycolipid (R06167, EC 2.4.1.40). Catalysed by histo-blood group ABO system transferase: ABO.
* L-Allothreonine <=> Glycine. L-Allothreonine <=> Glycine + Acetaldehyde (R06171, EC 4.1.2.48). Catalysed by threonine aldolase: 117976631.
* Type II A antigen <=> IV2Fuc-nLc4Cer. UDP-N-acetyl-D-galactosamine + IV2Fuc-nLc4Cer <=> UDP + Type II A antigen (R06187, EC 2.4.1.40). Catalysed by histo-blood group ABO system transferase: ABO.
* Gal-TypeIIA glycolipid <=> Type IIIH glycolipid. GDP-L-fucose + Gal-TypeIIA glycolipid <=> GDP + Type IIIH glycolipid (R06031, EC 2.4.1.69). Catalysed by galactoside 2-L-fucosyltransferase 1/2: FUT1, FUT2, SEC1P.
* Type IIIH glycolipid <=> Type IIIA glycolipid. UDP-N-acetyl-D-galactosamine + Type IIIH glycolipid <=> UDP + Type IIIA glycolipid (R06197, EC 2.4.1.40). Catalysed by histo-blood group ABO system transferase: ABO.
* 20-HETE <=> Arachidonate. Arachidonate + [Reduced NADPH---hemoprotein reductase] + Oxygen <=> 20-HETE + [Oxidized NADPH---hemoprotein reductase] + H2O (R07041, EC 1.14.14.80). Catalysed by long-chain fatty acid omega-monooxygenase: CYP2U1 (100993565); phylloquinone omega-hydroxylase / docosahexaenoic acid omega-hydroxylase / leukotriene-B4 20-monooxygenase: CYP4F2 (100967411), CYP4F3 (100969141).
* 11H-14,15-EETA <=> 15(S)-HPETE. 15(S)-HPETE <=> 11H-14,15-EETA (R07043, EC 1.14.14.1). Catalysed by cytochrome P450 family 2 subfamily J: CYP2J2; cytochrome P450 family 2 subfamily C8: CYP2C8.
* 15(S)-HPETE <=> Arachidonate. Arachidonate + Oxygen <=> 15(S)-HPETE (R01593, EC 1.13.11.33). Catalysed by arachidonate 15-lipoxygenase: ALOX15; arachidonate 15-lipoxygenase (second type) / 8-lipoxygenase (S-type): 100971127.
* 15(S)-HPETE <=> (15S)-15-Hydroxy-5,8,11-cis-13-trans-eicosatetraenoate. 2 Glutathione + 15(S)-HPETE <=> Glutathione disulfide + (15S)-15-Hydroxy-5,8,11-cis-13-trans-eicosatetraenoate + H2O (R07035, EC 1.11.1.12). Catalysed by phospholipid-hydroperoxide glutathione peroxidase: GPX4.
* 15(S)-HPETE <=> 15H-11,12-EETA (R07042, EC 1.14.14.1). Catalysed by cytochrome P450 family 2 subfamily J: CYP2J2; cytochrome P450 family 2 subfamily C8: CYP2C8.
* 15H-11,12-EETA <=> 11,12,15-THETA. 15H-11,12-EETA + H2O <=> 11,12,15-THETA (R07044, EC 1.14.14.1). Catalysed by cytochrome P450 family 2 subfamily J: CYP2J2.
* 11H-14,15-EETA <=> 11,14,15-THETA. 11H-14,15-EETA + H2O <=> 11,14,15-THETA (R07045, EC 1.14.14.1). Catalysed by cytochrome P450 family 2 subfamily J: CYP2J2.
* 19(S)-HETE <=> Arachidonate. Arachidonate + [Reduced NADPH---hemoprotein reductase] + Oxygen <=> 19(S)-HETE + [Oxidized NADPH---hemoprotein reductase] + H2O (R07046, EC 1.14.14.1, 1.14.14.80, 1.14.14.-). Catalysed by cytochrome P450 family 2 subfamily E1: CYP2E1 (100981327); cytochrome P450 family 2 subfamily J: CYP2J2; long-chain fatty acid omega-monooxygenase: CYP2U1; cytochrome P450 family 2 subfamily C19: CYP2C19 (100995695); cytochrome P450 family 4 subfamily F8: CYP4F8 (100970184).
* 9(10)-EpOME <=> Linoleate. Linoleate + Oxygen + NADPH + H+ <=> 9(10)-EpOME + NADP+ + H2O (R07055, EC 1.14.14.1, 1.14.14.-). Catalysed by cytochrome P450 family 1 subfamily A2: CYP1A2; cytochrome P450 family 2 subfamily E1: CYP2E1; cytochrome P450 family 2 subfamily J: CYP2J2; cytochrome P450 family 3 subfamily A4: CYP3A4; cytochrome P450 family 2 subfamily C8: CYP2C8; cytochrome P450 family 2 subfamily C9: CYP2C9; cytochrome P450 family 2 subfamily C19: CYP2C19.
* 12(13)-EpOME <=> Linoleate. Linoleate + Oxygen + NADPH + H+ <=> 12(13)-EpOME + NADP+ + H2O (R07056, EC 1.14.14.1, 1.14.14.-). Catalysed by cytochrome P450 family 1 subfamily A2: CYP1A2; cytochrome P450 family 2 subfamily E1: CYP2E1; cytochrome P450 family 2 subfamily J: CYP2J2; cytochrome P450 family 3 subfamily A4: CYP3A4; cytochrome P450 family 2 subfamily C8: CYP2C8; cytochrome P450 family 2 subfamily C9: CYP2C9; cytochrome P450 family 2 subfamily C19: CYP2C19.
* 1-(1-Alkenyl)-sn-glycero-3-phosphoethanolamine <=> O-1-Alk-1-enyl-2-acyl-sn-glycero-3-phosphoethanolamine. O-1-Alk-1-enyl-2-acyl-sn-glycero-3-phosphoethanolamine + H2O <=> 1-(1-Alkenyl)-sn-glycero-3-phosphoethanolamine + Carboxylate (R07379, EC 3.1.1.4). Catalysed by secretory phospholipase A2: PLA2G1B, PLA2G12A, PLA2G2C, PLA2G2F, PLA2G2D, PLA2G5, PLA2G2A, PLA2G3, PLA2G12B, PLA2G10, PLA2G2E; phospholipase B1, membrane-associated: PLB1; cytosolic phospholipase A2: PLA2G4C, PLA2G4A, PLA2G4F, PLA2G4D, PLA2G4E, 117976139, 117977805, 117979213, 129393987; calcium-independent phospholipase A2: PLA2G6; HRAS-like suppressor 3: PLAAT2, PLAAT3.
* 1-(1-Alkenyl)-sn-glycero-3-phosphoethanolamine <=> 1-(1-Alkenyl)-sn-glycerol. 1-(1-Alkenyl)-sn-glycero-3-phosphoethanolamine + H2O <=> 1-(1-Alkenyl)-sn-glycerol + Ethanolamine phosphate (R07380, EC 3.1.4.-). Catalysed by ectonucleotide pyrophosphatase/phosphodiesterase family member 6: ENPP6 (100972627).
* 1-(1-Alkenyl)-sn-glycero-3-phosphoethanolamine <=> 1-(1-Alkenyl)-sn-glycero-3-phosphate. 1-(1-Alkenyl)-sn-glycero-3-phosphoethanolamine + H2O <=> 1-(1-Alkenyl)-sn-glycero-3-phosphate + Ethanolamine (R07388, EC 3.1.4.39). Catalysed by ectonucleotide pyrophosphatase/phosphodiesterase family member 2: ENPP2 (100968387); lysophospholipase D: GDPD1 (100983205), GDPD3 (100996039).
* (R)-Lipoate <=> Lipoyl-AMP. ATP + (R)-Lipoate <=> Diphosphate + Lipoyl-AMP (R07770, EC 6.3.1.20). Catalysed by medium-chain acyl-CoA ligase / lipoate-activating enzyme: 100972336.
* 4-Fluoromuconolactone <=> 2-Maleylacetate. 4-Fluoromuconolactone + H2O <=> 2-Maleylacetate + Hydrofluoric acid (R08121, EC 3.1.1.45). Catalysed by carboxymethylenebutenolidase: CMBL.
* 9-cis-Retinol <=> 9-cis-Retinal. 9-cis-Retinol + NAD+ <=> 9-cis-Retinal + NADH + H+ (R08382, EC 1.1.1.315). Catalysed by 11-cis-retinol dehydrogenase / 3alpha-hydroxysteroid dehydrogenase: RDH5.
* 9-cis-Retinal <=> 9-cis-Retinoic acid. 9-cis-Retinal + Oxygen + H2O <=> 9-cis-Retinoic acid + Hydrogen peroxide (R08384, EC 1.2.3.1). Catalysed by aldehyde oxidase: AOX1.
* 9-cis-Retinal <=> 9-cis-Retinoic acid. 9-cis-Retinal + NAD+ + H2O <=> 9-cis-Retinoic acid + NADH + H+ (R08385, EC 1.2.1.36). Catalysed by retinal dehydrogenase: ALDH1A3, ALDH1A2, ALDH1A1.
* 9-cis-Retinol <=> 9-cis-Retinal. 9-cis-Retinol + NADP+ <=> 9-cis-Retinal + NADPH + H+ (R08383, EC 1.1.1.-). Catalysed by dehydrogenase/reductase SDR family member 4: DHRS4, 117975776; retinol dehydrogenase 11: RDH11; retinol dehydrogenase 12: RDH12.
* 5alpha-Pregnane-3,20-dione <=> Allopregnanolone. 5alpha-Pregnane-3,20-dione + NADPH + H+ <=> Allopregnanolone + NADP+ (R08957, EC 1.1.1.213). Catalysed by 3alpha-hydroxysteroid 3-dehydrogenase: 103783188; aldo-keto reductase family 1 member C3: 100971300, AKR1C3, 100987632, 100988315.
* Allopregnanolone <=> 5alpha-Pregnane-3alpha,17alpha-diol-20-one. Allopregnanolone + [Reduced NADPH---hemoprotein reductase] + Oxygen <=> 5alpha-Pregnane-3alpha,17alpha-diol-20-one + [Oxidized NADPH---hemoprotein reductase] + H2O (R13213, EC 1.14.14.19). Catalysed by steroid 17alpha-monooxygenase / 17alpha-hydroxyprogesterone deacetylase: CYP17A1.
* 5alpha-Pregnan-20alpha-ol-3-one <=> 5alpha-Pregnane-3alpha,20alpha-diol. 5alpha-Pregnan-20alpha-ol-3-one + NADPH + H+ <=> 5alpha-Pregnane-3alpha,20alpha-diol + NADP+ (R08960, EC 1.1.1.213). Catalysed by 3alpha-hydroxysteroid 3-dehydrogenase: 103783188; aldo-keto reductase family 1 member C3: 100971300, AKR1C3, 100987632, 100988315.
* 5alpha-Pregnane-3alpha,20alpha-diol <=> Allopregnanolone. 5alpha-Pregnane-3alpha,20alpha-diol + NADP+ <=> Allopregnanolone + NADPH + H+ (R08959, EC 1.1.1.149). Catalysed by 20alpha/3alpha-hydroxysteroid dehydrogenase / dihydrodiol dehydrogenase: 100986729.
* N-Acetyl-D-galactosamine <=> N-Acetyl-alpha-D-galactosamine 1-phosphate. N-Acetyl-D-galactosamine + ATP <=> N-Acetyl-alpha-D-galactosamine 1-phosphate + ADP (R08967, EC 2.7.1.157). Catalysed by N-acetylgalactosamine kinase: GALK2 (100993695).
* Links Long-chain acyl-CoA and CoA. Long-chain acyl-CoA + H2O <=> Long-chain fatty acid + CoA (R09450, EC 3.1.2.2). Catalysed by acyl-coenzyme A thioesterase 1/2/4: ACOT2, ACOT4; acyl-coenzyme A thioesterase THEM4: 100969253, THEM4 (100981869); acyl-coenzyme A thioesterase 7: ACOT7, 100978366; acyl-coenzyme A thioesterase THEM5: THEM5 (100983203); acyl-coenzyme A thioesterase MBLAC2: MBLAC2 (100972399).
* Prostaglandin F2alpha <=> Prostaglandin H2. Thioredoxin + Prostaglandin H2 <=> Thioredoxin disulfide + Prostaglandin F2alpha (R09506, EC 1.11.1.20). Catalysed by prostamide/prostaglandin F2alpha synthase: PRXL2B (100989393).
* FADH2 <=> FAD. FAD + NADPH + H+ <=> FADH2 + NADP+ (R09520, EC 1.5.1.30). Catalysed by biliverdin reductase / flavin reductase: BLVRB.
* Phosphatidylinositol-3,4,5-trisphosphate <=> 1-Phosphatidyl-1D-myo-inositol 3,4-bisphosphate. Phosphatidylinositol-3,4,5-trisphosphate + H2O <=> 1-Phosphatidyl-1D-myo-inositol 3,4-bisphosphate + Orthophosphate (R09827, EC 3.1.3.36, 3.1.3.86). Catalysed by inositol polyphosphate 5-phosphatase INPP5B/F: INPP5B, OCRL; phosphatidylinositol-3,4,5-trisphosphate 5-phosphatase 1: INPP5D (100988546); phosphatidylinositol-3,4,5-trisphosphate 5-phosphatase 2: INPPL1 (100992766); inositol polyphosphate 5-phosphatase INPP5E: INPP5E; synaptojanin: SYNJ1, SYNJ2.
* Leukotriene C4 <=> Leukotriene D4. Leukotriene C4 + H2O <=> Leukotriene D4 + L-Glutamate (R09875, EC 3.4.19.14). Catalysed by gamma-glutamyltranspeptidase / glutathione hydrolase / leukotriene-C4 hydrolase: GGT5, GGT1.
* 2,3-Epoxymenaquinone <=> Menaquinol. 2,3-Epoxymenaquinone + Gla protein + H2O <=> Menaquinol + Gla protein precursor + CO2 + Oxygen (R09991, EC 4.1.1.90). Catalysed by vitamin K-dependent gamma-carboxylase: GGCX.
* 2,3-Epoxymenaquinone <=> Menaquinone. 2,3-Epoxymenaquinone + Dithiothreitol <=> Menaquinone + Oxidized dithiothreitol + H2O (R09992, EC 1.17.4.4). Catalysed by vitamin-K-epoxide reductase (warfarin-sensitive): VKORC1L1, VKORC1.
* Linamarin <=> Acetone cyanohydrin. Linamarin + H2O <=> Acetone cyanohydrin + beta-D-Glucose (R10040, EC 3.2.1.21). Catalysed by beta-glucosidase: 100989541.
* N-Acetylaspartylglutamylglutamate <=> N-Acetylaspartylglutamate. N-Acetylaspartylglutamylglutamate + H2O <=> N-Acetylaspartylglutamate + L-Glutamate (R10688, EC 3.4.17.21). Catalysed by glutamate carboxypeptidase II (folate hydrolase 1): 100980316, 100994186.
